A KEGG organism pathway
Organism: Streptomyces durmitorensis (Prokaryotes > Bacteria > Actinomycetota > Streptomyces) (part 3 of 10)
Projected from a reference pathway through KEGG orthologs, so not all of it need apply to this organism.

## Reaction sequence 25
6. L-Arginine <=> CO2 + Ammonia. L-Arginine + 2 H2O <=> L-Ornithine + CO2 + 2 Ammonia (R13308, EC 3.5.3.27). Catalysed by arginine dihydrolase: M4V62_00725, M4V62_29580.

## Reaction sequence 26
1. L-Glutamate <=> N-Acetyl-L-glutamate. Acetyl-CoA + L-Glutamate <=> CoA + N-Acetyl-L-glutamate (R00259, EC 2.3.1.1). Catalysed by amino-acid N-acetyltransferase: M4V62_19855; glutamate N-acetyltransferase / amino-acid N-acetyltransferase: argJ (M4V62_34150); N-acetylglutamate synthase: M4V62_15995.
2. N-Acetyl-L-glutamate <=> N-Acetyl-L-glutamate 5-phosphate. ATP + N-Acetyl-L-glutamate <=> ADP + N-Acetyl-L-glutamate 5-phosphate (R02649, EC 2.7.2.8). Catalysed by acetylglutamate kinase: argB (M4V62_34155).
3. N-Acetyl-L-glutamate 5-phosphate <=> N-Acetyl-L-glutamate 5-semialdehyde. N-Acetyl-L-glutamate 5-semialdehyde + Orthophosphate + NADP+ <=> N-Acetyl-L-glutamate 5-phosphate + NADPH + H+ (R03443, EC 1.2.1.38). Catalysed by N-acetyl-gamma-glutamyl-phosphate reductase: argC (M4V62_34145).
4. N-Acetyl-L-glutamate 5-semialdehyde <=> N-Acetylornithine. N-Acetylornithine + 2-Oxoglutarate <=> N-Acetyl-L-glutamate 5-semialdehyde + L-Glutamate (R02283, EC 2.6.1.11). Catalysed by acetylornithine/N-succinyldiaminopimelate aminotransferase: M4V62_34160.
5. N-Acetylornithine <=> L-Ornithine. N-Acetylornithine + L-Glutamate <=> L-Ornithine + N-Acetyl-L-glutamate (R02282, EC 2.3.1.35). Catalysed by glutamate N-acetyltransferase / amino-acid N-acetyltransferase: argJ.

## Reaction sequence 27
1. IMP <=> Xanthosine 5'-phosphate. IMP + NAD+ + H2O <=> Xanthosine 5'-phosphate + NADH + H+ (R01130, EC 1.1.1.205). Catalysed by IMP dehydrogenase: M4V62_18030, guaB (M4V62_18035).
2. Xanthosine 5'-phosphate <=> GMP. ATP + Xanthosine 5'-phosphate + Ammonia <=> AMP + Diphosphate + GMP (R01230, EC 6.3.5.2). Catalysed by GMP synthase (glutamine-hydrolysing): M4V62_02875, guaA (M4V62_17955). Alternatively: ATP + Xanthosine 5'-phosphate + L-Glutamine + H2O <=> AMP + Diphosphate + GMP + L-Glutamate (R01231, EC 6.3.5.2). Catalysed by GMP synthase (glutamine-hydrolysing): M4V62_02875, guaA.
3. GMP <=> GDP. ATP + GMP <=> ADP + GDP (R00332, EC 2.7.4.8). Catalysed by guanylate kinase: gmk (M4V62_34700).
4. GDP <=> GTP. ATP + GDP <=> ADP + GTP (R00330, EC 2.7.4.6). Catalysed by nucleoside-diphosphate kinase: ndk.

## Reaction sequence 28
1. UMP <=> UDP. ATP + UMP <=> ADP + UDP (R00158, EC 2.7.4.22). Catalysed by uridylate kinase: pyrH (M4V62_13310).
2. UDP <=> UTP. ATP + UDP <=> ADP + UTP (R00156, EC 2.7.4.6). Catalysed by nucleoside-diphosphate kinase: ndk.
3. UTP <=> CTP. ATP + UTP + Ammonia <=> ADP + Orthophosphate + CTP (R00571, EC 6.3.4.2). Catalysed by CTP synthase: M4V62_32680. Alternatively: ATP + UTP + L-Glutamine + H2O <=> ADP + Orthophosphate + CTP + L-Glutamate (R00573, EC 6.3.4.2). Catalysed by CTP synthase: M4V62_32680.
4. CTP <=> CDP. ATP + CDP <=> ADP + CTP (R00570, EC 2.7.4.6). Catalysed by nucleoside-diphosphate kinase: ndk.

## Reaction sequence 29
1. L-Aspartate <=> 4-Phospho-L-aspartate. Reaction R00480 (M4V62_20615), as in step 1 of reaction sequence 8.
2. 4-Phospho-L-aspartate <=> L-Aspartate 4-semialdehyde. Reaction R02291 (M4V62_20610, M4V62_27515), as in step 2 of reaction sequence 8.
3. L-Aspartate 4-semialdehyde <=> L-2,4-Diaminobutanoate. L-Glutamate + L-Aspartate 4-semialdehyde <=> 2-Oxoglutarate + L-2,4-Diaminobutanoate (R06977, EC 2.6.1.76). Catalysed by diaminobutyrate-2-oxoglutarate transaminase: M4V62_12440, ectB (M4V62_32120).
4. L-2,4-Diaminobutanoate <=> N(gamma)-Acetyldiaminobutyrate. L-2,4-Diaminobutanoate + Acetyl-CoA <=> N(gamma)-Acetyldiaminobutyrate + CoA (R06978, EC 2.3.1.178). Catalysed by L-2,4-diaminobutyric acid acetyltransferase: ectA (M4V62_32125).
5. N(gamma)-Acetyldiaminobutyrate <=> Ectoine. N(gamma)-Acetyldiaminobutyrate <=> H2O + Ectoine (R06979, EC 4.2.1.108). Catalysed by L-ectoine synthase: M4V62_32115.

## Reaction sequence 30
1. L-Valine <=> 3-Methyl-2-oxobutanoic acid. Reaction R01214 (M4V62_13820, M4V62_34360), as in step 5 of reaction sequence 4.
2. 3-Methyl-2-oxobutanoic acid <=> 2-Dehydropantoate. 5,10-Methylenetetrahydrofolate + 3-Methyl-2-oxobutanoic acid + H2O <=> Tetrahydrofolate + 2-Dehydropantoate (R01226, EC 2.1.2.11). Catalysed by 3-methyl-2-oxobutanoate hydroxymethyltransferase: panB (M4V62_29720).
3. 2-Dehydropantoate <=> (R)-Pantoate. (R)-Pantoate + NADP+ <=> 2-Dehydropantoate + NADPH + H+ (R02472, EC 1.1.1.169). Catalysed by 2-dehydropantoate 2-reductase: M4V62_08680, M4V62_10825.
4. New starting compound: L-Aspartate <=> beta-Alanine. L-Aspartate <=> beta-Alanine + CO2 (R00489, EC 4.1.1.11, 4.1.1.15). Catalysed by aspartate 1-decarboxylase: M4V62_05950; glutamate decarboxylase: M4V62_20065.
5. (R)-Pantoate + beta-Alanine <=> Pantothenate. ATP + (R)-Pantoate + beta-Alanine <=> AMP + Diphosphate + Pantothenate (R02473, EC 6.3.2.1). Catalysed by pantoate--beta-alanine ligase: panC (M4V62_19895).

## Reaction sequence 31
1. Pantothenate <=> D-4'-Phosphopantothenate. ATP + Pantothenate <=> ADP + D-4'-Phosphopantothenate (R03018, EC 2.7.1.33). Catalysed by type I pantothenate kinase: coaA (M4V62_18165); type III pantothenate kinase: M4V62_19880.
2. D-4'-Phosphopantothenate <=> (R)-4'-Phosphopantothenoyl-L-cysteine. CTP + D-4'-Phosphopantothenate + L-Cysteine <=> CMP + Diphosphate + (R)-4'-Phosphopantothenoyl-L-cysteine (R04231, EC 6.3.2.5). Catalysed by phosphopantothenoylcysteine decarboxylase / phosphopantothenate---cysteine ligase: coaBC (M4V62_34710).
3. (R)-4'-Phosphopantothenoyl-L-cysteine <=> Pantetheine 4'-phosphate. (R)-4'-Phosphopantothenoyl-L-cysteine <=> Pantetheine 4'-phosphate + CO2 (R03269, EC 4.1.1.36). Catalysed by phosphopantothenoylcysteine decarboxylase / phosphopantothenate---cysteine ligase: coaBC.
4. Pantetheine 4'-phosphate <=> Dephospho-CoA. ATP + Pantetheine 4'-phosphate <=> Diphosphate + Dephospho-CoA (R03035, EC 2.7.7.3). Catalysed by pantetheine-phosphate adenylyltransferase: coaD (M4V62_13540).
5. Dephospho-CoA <=> CoA. ATP + Dephospho-CoA <=> ADP + CoA (R00130, EC 2.7.1.24). Catalysed by dephospho-CoA kinase: coaE (M4V62_31245).

## Reaction sequence 32
1. Pimeloyl-[acyl-carrier protein] <=> 8-Amino-7-oxononanoate. Pimeloyl-[acyl-carrier protein] + L-Alanine <=> 8-Amino-7-oxononanoate + Acyl-carrier protein + CO2 (R10124, EC 2.3.1.47). Catalysed by 8-amino-7-oxononanoate synthase: M4V62_04960.
2. New starting compound: Pimeloyl-CoA <=> 8-Amino-7-oxononanoate. Pimeloyl-CoA + L-Alanine <=> 8-Amino-7-oxononanoate + CoA + CO2 (R03210, EC 2.3.1.47). Catalysed by 8-amino-7-oxononanoate synthase: M4V62_04960.
3. 8-Amino-7-oxononanoate <=> 7,8-Diaminononanoate. S-Adenosyl-L-methionine + 8-Amino-7-oxononanoate <=> S-Adenosyl-4-methylthio-2-oxobutanoate + 7,8-Diaminononanoate (R03231, EC 2.6.1.62). Catalysed by adenosylmethionine---8-amino-7-oxononanoate aminotransferase: M4V62_04970.
4. 7,8-Diaminononanoate <=> Dethiobiotin. ATP + 7,8-Diaminononanoate + CO2 <=> ADP + Orthophosphate + Dethiobiotin (R03182, EC 6.3.3.3). Catalysed by dethiobiotin synthetase: bioD (M4V62_04975).
5. Dethiobiotin <=> Biotin. Dethiobiotin + Sulfur donor + 2 S-Adenosyl-L-methionine + 2 e- + 2 H+ <=> Biotin + 2 L-Methionine + 2 5'-Deoxyadenosine (R01078, EC 2.8.1.6). Catalysed by biotin synthase: bioB (M4V62_04965).

## Reaction sequence 33
1. L-Glutamate <=> 4-Aminobutanoate. L-Glutamate <=> 4-Aminobutanoate + CO2 (R00261, EC 4.1.1.15). Catalysed by glutamate decarboxylase: M4V62_20065.
2. 4-Aminobutanoate <=> Succinate semialdehyde. 4-Aminobutanoate + 2-Oxoglutarate <=> Succinate semialdehyde + L-Glutamate (R01648, EC 2.6.1.19). Catalysed by 4-aminobutyrate aminotransferase: M4V62_09405, M4V62_41905; 4-aminobutyrate aminotransferase / (S)-3-amino-2-methylpropionate transaminase / 5-aminovalerate transaminase: gabT (M4V62_12950).
3. Succinate semialdehyde <=> Succinate. Succinate semialdehyde + NAD+ + H2O <=> Succinate + NADH + H+ (R00713, EC 1.2.1.16). Catalysed by succinate-semialdehyde dehydrogenase / glutarate-semialdehyde dehydrogenase: M4V62_02255, M4V62_17985. Alternatively: Succinate semialdehyde + NADP+ + H2O <=> Succinate + NADPH + H+ (R00714, EC 1.2.1.16, 1.2.1.79). Catalysed by succinate-semialdehyde dehydrogenase / glutarate-semialdehyde dehydrogenase: M4V62_02255, M4V62_17985.

## Reaction sequence 34
1. L-Methionine <=> S-Adenosyl-L-methionine. Orthophosphate + Diphosphate + S-Adenosyl-L-methionine <=> ATP + L-Methionine + H2O (R00177, EC 2.5.1.6). Catalysed by S-adenosylmethionine synthetase: metK (M4V62_34715), metK (M4V62_43350).
2. S-Adenosyl-L-methionine <=> S-Adenosyl-L-homocysteine. S-Adenosyl-L-methionine + DNA cytosine <=> S-Adenosyl-L-homocysteine + 5-Methylcytosine in DNA (R04858, EC 2.1.1.37). Catalysed by DNA (cytosine-5)-methyltransferase 1: M4V62_04570, M4V62_04575, dcm (M4V62_21520), M4V62_26500, M4V62_26505.
3. S-Adenosyl-L-homocysteine <=> L-Homocysteine. S-Adenosyl-L-homocysteine + H2O <=> Adenosine + L-Homocysteine (R00192, EC 3.13.2.1). Catalysed by adenosylhomocysteinase: ahcY (M4V62_25555).
4. L-Serine + L-Homocysteine <=> L-Cystathionine. L-Serine + L-Homocysteine <=> L-Cystathionine + H2O (R01290, EC 4.2.1.22). Catalysed by cystathionine beta-synthase: M4V62_25160.

## Reaction sequence 35
1. IMP <=> N6-(1,2-Dicarboxyethyl)-AMP. GTP + IMP + L-Aspartate <=> GDP + Orthophosphate + N6-(1,2-Dicarboxyethyl)-AMP (R01135, EC 6.3.4.4). Catalysed by adenylosuccinate synthase: M4V62_20715.
2. N6-(1,2-Dicarboxyethyl)-AMP <=> AMP. N6-(1,2-Dicarboxyethyl)-AMP <=> Fumarate + AMP (R01083, EC 4.3.2.2). Catalysed by adenylosuccinate lyase: purB.
3. AMP <=> ADP. ATP + AMP <=> 2 ADP (R00127, EC 2.7.4.3). Catalysed by adenylate kinase: M4V62_18240.
4. ADP <=> ATP. ATP + NDP <=> ADP + Nucleoside triphosphate (R00331, EC 2.7.4.6). Catalysed by nucleoside-diphosphate kinase: ndk.

## Reaction sequence 36
1. Sulfate <=> Adenylyl sulfate. ATP + Sulfate <=> Diphosphate + Adenylyl sulfate (R00529, EC 2.7.7.4). Catalysed by sulfate adenylyltransferase subunit 1: M4V62_10790; sulfate adenylyltransferase subunit 2: cysD (M4V62_10785).
2. Adenylyl sulfate <=> 3'-Phosphoadenylyl sulfate. ATP + Adenylyl sulfate <=> ADP + 3'-Phosphoadenylyl sulfate (R00509, EC 2.7.1.25). Catalysed by adenylylsulfate kinase: cysC (M4V62_10780).
3. 3'-Phosphoadenylyl sulfate <=> Sulfite. Thioredoxin + 3'-Phosphoadenylyl sulfate <=> Thioredoxin disulfide + Sulfite + Adenosine 3',5'-bisphosphate (R02021, EC 1.8.4.8). Catalysed by phosphoadenosine phosphosulfate reductase: M4V62_10775.
4. Sulfite <=> Hydrogen sulfide. Hydrogen sulfide + 6 Oxidized ferredoxin + 3 H2O <=> Sulfite + 6 Reduced ferredoxin + 6 H+ (R00859, EC 1.8.7.1). Catalysed by sulfite reductase (ferredoxin): M4V62_10765.

## Reaction sequence 37
1. Choline <=> Betaine aldehyde. Choline + Oxygen <=> Betaine aldehyde + Hydrogen peroxide (R01022, EC 1.1.3.17). Catalysed by choline oxidase: M4V62_37090.
2. Betaine aldehyde <=> Betaine. Betaine aldehyde + NAD+ + H2O <=> Betaine + NADH + 2 H+ (R02565, EC 1.2.1.8). Catalysed by betaine-aldehyde dehydrogenase: M4V62_13055, M4V62_13205, M4V62_17710, M4V62_37100. Alternatively: Betaine aldehyde + NADP+ + H2O <=> Betaine + NADPH + 2 H+ (R02566, EC 1.2.1.8). Catalysed by betaine-aldehyde dehydrogenase: M4V62_13055, M4V62_13205, M4V62_17710, M4V62_37100. Alternatively: Betaine aldehyde + Oxygen + H2O <=> Betaine + Hydrogen peroxide (R08211, EC 1.1.3.17). Catalysed by choline oxidase: M4V62_37090.

## Reaction sequence 38
1. Glycine + Lipoylprotein <=> [Protein]-S8-aminomethyldihydrolipoyllysine + CO2 (R03425, EC 1.4.4.2). Catalysed by glycine cleavage system P protein (glycine dehydrogenase): gcvP (M4V62_35290).
2. [Protein]-S8-aminomethyldihydrolipoyllysine + Tetrahydrofolate <=> Dihydrolipoylprotein + 5,10-Methylenetetrahydrofolate + Ammonia (R04125, EC 2.1.2.10). Catalysed by glycine cleavage system T protein (aminomethyltransferase): gcvT (M4V62_14170).
3. Dihydrolipoylprotein <=> Lipoylprotein. Dihydrolipoylprotein + NAD+ <=> Lipoylprotein + NADH + H+ (R03815, EC 1.8.1.4). Catalysed by dihydrolipoyl dehydrogenase: lpdA.
4. From the substrate of step 2: Glycine + Tetrahydrofolate <=> Ammonia + 5,10-Methylenetetrahydrofolate. Glycine + Tetrahydrofolate + NAD+ <=> 5,10-Methylenetetrahydrofolate + Ammonia + CO2 + NADH + H+ (R01221, EC 1.4.1.27). Catalysed by glycine cleavage system P protein (glycine dehydrogenase): gcvP; dihydrolipoyl dehydrogenase: lpdA; glycine cleavage system T protein (aminomethyltransferase): gcvT; glycine cleavage system H protein: gcvH (M4V62_14175).

## Reaction sequence 39
1. D-Galactose <=> alpha-D-Galactose (R10619, EC 5.1.3.3). Catalysed by aldose 1-epimerase: M4V62_20785, M4V62_28865, M4V62_37490.
2. alpha-D-Galactose <=> alpha-D-Galactose 1-phosphate. ATP + alpha-D-Galactose <=> ADP + alpha-D-Galactose 1-phosphate (R01092, EC 2.7.1.6). Catalysed by galactokinase: galK (M4V62_24850).
3. alpha-D-Galactose 1-phosphate + UDP-glucose <=> UDP-alpha-D-galactose + D-Glucose 1-phosphate. UDP-glucose + alpha-D-Galactose 1-phosphate <=> D-Glucose 1-phosphate + UDP-alpha-D-galactose (R00955, EC 2.7.7.12). Catalysed by UDPglucose--hexose-1-phosphate uridylyltransferase: galT (M4V62_24840).
4. UDP-alpha-D-galactose <=> UDP-glucose. UDP-glucose <=> UDP-alpha-D-galactose (R00291, EC 5.1.3.2). Catalysed by UDP-glucose 4-epimerase: galE (M4V62_07675), M4V62_19605, galE (M4V62_24845), galE (M4V62_25725), galE (M4V62_36110).

## Reaction sequence 40
1. 3-Methyl-2-oxobutanoic acid + Acetyl-CoA <=> alpha-Isopropylmalate. alpha-Isopropylmalate + CoA <=> Acetyl-CoA + 3-Methyl-2-oxobutanoic acid + H2O (R01213, EC 2.3.3.13). Catalysed by 2-isopropylmalate synthase: cimA (M4V62_13775), leuA (M4V62_14210), leuA (M4V62_28140), leuA (M4V62_41825).
2. alpha-Isopropylmalate => (2R,3S)-3-Isopropylmalate. alpha-Isopropylmalate <=> 2-Isopropylmaleate + H2O (R03968, EC 4.2.1.33). Catalysed by 3-isopropylmalate/(R)-2-methylmalate dehydratase large subunit: leuC (M4V62_13620); 3-isopropylmalate/(R)-2-methylmalate dehydratase small subunit: leuD (M4V62_13615). Then: (2R,3S)-3-Isopropylmalate <=> 2-Isopropylmaleate + H2O (R04001, EC 4.2.1.33). Catalysed by 3-isopropylmalate/(R)-2-methylmalate dehydratase large subunit: leuC; 3-isopropylmalate/(R)-2-methylmalate dehydratase small subunit: leuD.
3. (2R,3S)-3-Isopropylmalate <=> 4-Methyl-2-oxopentanoate. (2R,3S)-3-Isopropylmalate + NAD+ <=> (2S)-2-Isopropyl-3-oxosuccinate + NADH + H+ (R04426, EC 1.1.1.85). Catalysed by 3-isopropylmalate dehydrogenase: M4V62_13825. Then: 4-Methyl-2-oxopentanoate + CO2 <=> (2S)-2-Isopropyl-3-oxosuccinate (R01652). Non-enzymatic.

## Reaction sequence 41
1. Octanoyl-[acp] <=> [Lipoyl-carrier protein E2]-N6-octanoyl-L-lysine. Octanoyl-[acp] + Lipoyl-carrier protein E2 <=> [Lipoyl-carrier protein E2]-N6-octanoyl-L-lysine + Acyl-carrier protein (R12427, EC 2.3.1.181). Catalysed by lipoyl(octanoyl) transferase: lipB (M4V62_30085).
2. [Lipoyl-carrier protein E2]-N6-octanoyl-L-lysine <=> Enzyme N6-(dihydrolipoyl)lysine. [Lipoyl-carrier protein E2]-N6-octanoyl-L-lysine + [Fe-S] cluster scaffold protein carrying a [4Fe-4S]2+ cluster + 2 S-Adenosyl-L-methionine + 2 Reduced [2Fe-2S] ferredoxin + 8 H+ <=> Enzyme N6-(dihydrolipoyl)lysine + [Fe-S] cluster scaffold protein + 2 Hydrogen sulfide + 4 Fe2+ + 2 L-Methionine + 2 5'-Deoxyadenosine + 2 Oxidized [2Fe-2S] ferredoxin (R12423, EC 2.8.1.8). Catalysed by lipoyl synthase: M4V62_30080.
3. From the substrate of step 1: Octanoyl-[acp] <=> [Glycine cleavage system H]-N6-octanoyl-L-lysine. Octanoyl-[acp] + Glycine cleavage system H <=> [Glycine cleavage system H]-N6-octanoyl-L-lysine + Acyl-carrier protein (R12428, EC 2.3.1.181). Catalysed by lipoyl(octanoyl) transferase: lipB.
4. [Glycine cleavage system H]-N6-octanoyl-L-lysine <=> Dihydrolipoylprotein. [Glycine cleavage system H]-N6-octanoyl-L-lysine + [Fe-S] cluster scaffold protein carrying a [4Fe-4S]2+ cluster + 2 S-Adenosyl-L-methionine + 2 Reduced [2Fe-2S] ferredoxin + 8 H+ <=> Dihydrolipoylprotein + [Fe-S] cluster scaffold protein + 2 Hydrogen sulfide + 4 Fe2+ + 2 L-Methionine + 2 5'-Deoxyadenosine + 2 Oxidized [2Fe-2S] ferredoxin (R12424, EC 2.8.1.8). Catalysed by lipoyl synthase: M4V62_30080.

## Reaction sequence 42
1. L-Ornithine <=> L-Glutamate 5-semialdehyde. L-Ornithine + 2-Oxoglutarate <=> L-Glutamate 5-semialdehyde + L-Glutamate (R00667, EC 2.6.1.13). Catalysed by ornithine--oxo-acid transaminase: M4V62_07585, rocD (M4V62_17625).
2. L-Glutamate 5-semialdehyde <=> (S)-1-Pyrroline-5-carboxylate. L-Glutamate 5-semialdehyde <=> (S)-1-Pyrroline-5-carboxylate + H2O (R03314). Non-enzymatic.
3. (S)-1-Pyrroline-5-carboxylate <=> L-Proline. L-Proline + NAD+ <=> (S)-1-Pyrroline-5-carboxylate + NADH + H+ (R01248, EC 1.5.1.2). Catalysed by pyrroline-5-carboxylate reductase: M4V62_01615, proC (M4V62_19665). Alternatively: L-Proline + NADP+ <=> (S)-1-Pyrroline-5-carboxylate + NADPH + H+ (R01251, EC 1.5.1.2). Catalysed by pyrroline-5-carboxylate reductase: M4V62_01615, proC.
4. L-Proline <=> (S)-1-Pyrroline-5-carboxylate. L-Proline + Quinone <=> (S)-1-Pyrroline-5-carboxylate + Hydroquinone (R01253, EC 1.5.5.2). Catalysed by proline dehydrogenase: M4V62_13900.

## Reaction sequence 43
1. 5-(2-Hydroxyethyl)-4-methylthiazole <=> 4-Methyl-5-(2-phosphooxyethyl)thiazole. ATP + 5-(2-Hydroxyethyl)-4-methylthiazole <=> ADP + 4-Methyl-5-(2-phosphooxyethyl)thiazole (R04448, EC 2.7.1.50). Catalysed by hydroxyethylthiazole kinase: thiM (M4V62_00245).
2. New starting compound: 4-Amino-5-hydroxymethyl-2-methylpyrimidine <=> 4-Amino-2-methyl-5-(phosphooxymethyl)pyrimidine. ATP + 4-Amino-5-hydroxymethyl-2-methylpyrimidine <=> ADP + 4-Amino-2-methyl-5-(phosphooxymethyl)pyrimidine (R03471, EC 2.7.1.49). Catalysed by hydroxymethylpyrimidine/phosphomethylpyrimidine kinase: thiD (M4V62_00255).
3. 4-Amino-2-methyl-5-(phosphooxymethyl)pyrimidine <=> 4-Amino-5-hydroxymethyl-2-methylpyrimidine diphosphate. ATP + 4-Amino-2-methyl-5-(phosphooxymethyl)pyrimidine <=> ADP + 4-Amino-5-hydroxymethyl-2-methylpyrimidine diphosphate (R04509, EC 2.7.4.7). Catalysed by hydroxymethylpyrimidine/phosphomethylpyrimidine kinase: thiD.
4. 4-Amino-5-hydroxymethyl-2-methylpyrimidine diphosphate + 4-Methyl-5-(2-phosphooxyethyl)thiazole <=> Thiamin monophosphate. 4-Amino-5-hydroxymethyl-2-methylpyrimidine diphosphate + 4-Methyl-5-(2-phosphooxyethyl)thiazole <=> Diphosphate + Thiamin monophosphate (R03223, EC 2.5.1.3). Catalysed by thiamine-phosphate pyrophosphorylase: thiE (M4V62_00250), thiE (M4V62_30570).

## Reaction sequence 44
1. 3-Phospho-D-glycerate <=> 3-Phosphonooxypyruvate. 3-Phospho-D-glycerate + NAD+ <=> 3-Phosphonooxypyruvate + NADH + H+ (R01513, EC 1.1.1.95). Catalysed by D-3-phosphoglycerate dehydrogenase / 2-oxoglutarate reductase: serA (M4V62_13925), M4V62_37955.
2. 3-Phosphonooxypyruvate <=> O-Phospho-L-serine. O-Phospho-L-serine + 2-Oxoglutarate <=> 3-Phosphonooxypyruvate + L-Glutamate (R04173, EC 2.6.1.52). Catalysed by phosphoserine aminotransferase: serC (M4V62_23865).
3. O-Phospho-L-serine <=> L-Serine. O-Phospho-L-serine + H2O <=> L-Serine + Orthophosphate (R00582, EC 3.1.3.3). Catalysed by phosphoserine phosphatase: M4V62_21810, serB (M4V62_32475).

## Reaction sequence 45
1. Dimethylallyl diphosphate + Isopentenyl diphosphate <=> Geranyl diphosphate. Dimethylallyl diphosphate + Isopentenyl diphosphate <=> Diphosphate + Geranyl diphosphate (R01658, EC 2.5.1.1). Catalysed by geranylgeranyl diphosphate synthase, type I: M4V62_01840, M4V62_07615, M4V62_15330, M4V62_43175.
2. Geranyl diphosphate + Isopentenyl diphosphate <=> trans,trans-Farnesyl diphosphate. Geranyl diphosphate + Isopentenyl diphosphate <=> Diphosphate + trans,trans-Farnesyl diphosphate (R02003, EC 2.5.1.10). Catalysed by geranylgeranyl diphosphate synthase, type I: M4V62_01840, M4V62_07615, M4V62_15330, M4V62_43175.
3. trans,trans-Farnesyl diphosphate + Isopentenyl diphosphate <=> Geranylgeranyl diphosphate. trans,trans-Farnesyl diphosphate + Isopentenyl diphosphate <=> Diphosphate + Geranylgeranyl diphosphate (R02061, EC 2.5.1.29). Catalysed by geranylgeranyl diphosphate synthase, type I: M4V62_01840, M4V62_07615, M4V62_15330, M4V62_43175.

## Reaction sequence 46
1. L-Glutamate <=> L-Glutamyl 5-phosphate. ATP + L-Glutamate <=> ADP + L-Glutamyl 5-phosphate (R00239, EC 2.7.2.11). Catalysed by glutamate 5-kinase: proB (M4V62_27830).
2. L-Glutamyl 5-phosphate <=> L-Glutamate 5-semialdehyde. L-Glutamate 5-semialdehyde + Orthophosphate + NADP+ <=> L-Glutamyl 5-phosphate + NADPH + H+ (R03313, EC 1.2.1.41). Catalysed by glutamate-5-semialdehyde dehydrogenase: M4V62_27840.
3. L-Glutamate 5-semialdehyde <=> (S)-1-Pyrroline-5-carboxylate. L-Glutamate 5-semialdehyde <=> (S)-1-Pyrroline-5-carboxylate + H2O (R03314). Non-enzymatic.
4. (S)-1-Pyrroline-5-carboxylate <=> L-Proline. Reaction R01251 (M4V62_01615, proC), as in step 3 of reaction sequence 42.

## Reaction sequence 47
1. Propanoyl-CoA <=> (S)-Methylmalonyl-CoA. ATP + Propanoyl-CoA + HCO3- <=> ADP + Orthophosphate + (S)-Methylmalonyl-CoA (R01859, EC 6.4.1.3). Catalysed by acetyl-CoA/propionyl-CoA/long-chain acyl-CoA carboxylase, biotin carboxylase, biotin carboxyl carrier protein: M4V62_17105; propionyl-CoA/long-chain acyl-CoA carboxylase carboxyl transferase subunit: M4V62_17085; acyl-CoA carboxylase epsilon subunit: M4V62_17090.
2. (S)-Methylmalonyl-CoA <=> (R)-Methylmalonyl-CoA. (R)-Methylmalonyl-CoA <=> (S)-Methylmalonyl-CoA (R02765, EC 5.1.99.1). Catalysed by methylmalonyl-CoA/ethylmalonyl-CoA epimerase: mce (M4V62_14725).
3. (R)-Methylmalonyl-CoA <=> Succinyl-CoA (R00833, EC 5.4.99.2). Catalysed by methylmalonyl-CoA mutase: scpA (M4V62_35945), mutA (M4V62_35950); methylmalonyl-CoA mutase, N-terminal domain: M4V62_17395.

## Reaction sequence 48
1. Nitrate <=> Nitrite. Nitrite + Acceptor + H2O <=> Nitrate + Reduced acceptor (R00798, EC 1.7.99.-). Catalysed by assimilatory nitrate reductase electron transfer subunit: M4V62_28470; nitrate reductase / nitrite oxidoreductase, alpha subunit: M4V62_08850, M4V62_16460; nitrate reductase / nitrite oxidoreductase, beta subunit: narH (M4V62_08855), narH (M4V62_16465); assimilatory nitrate reductase catalytic subunit: M4V62_28535; nitrate reductase gamma subunit: narI (M4V62_08865), narI (M4V62_16475). Alternatively: Nitrate + Hydroquinone <=> Nitrite + Quinone + H2O (R09497, EC 1.7.5.1). Catalysed by nitrate reductase / nitrite oxidoreductase, alpha subunit: M4V62_08850, M4V62_16460; nitrate reductase / nitrite oxidoreductase, beta subunit: narH; nitrate reductase gamma subunit: narI.
2. Nitrite <=> Ammonia. Ammonia + 3 NAD+ + 2 H2O <=> Nitrite + 3 NADH + 3 H+ (R00787, EC 1.7.1.15). Catalysed by nitrite reductase (NADH) large subunit: nirB (M4V62_28465); nitrite reductase (NADH) small subunit: nirD (M4V62_28460).

## Reaction sequence 49
1. Pyruvate + Thiamin diphosphate => 2-(alpha-Hydroxyethyl)thiamine diphosphate. Pyruvate + Thiamin diphosphate <=> 2-(alpha-Hydroxyethyl)thiamine diphosphate + CO2 (R00014, EC 1.2.4.1, 2.2.1.6). Catalysed by pyruvate dehydrogenase E1 component: aceE (M4V62_28980), aceE (M4V62_30155); acetolactate synthase I/II/III large subunit: M4V62_13940, M4V62_27050, M4V62_33590, M4V62_40190; acetolactate synthase I/III small subunit: ilvN.
2. 2-(alpha-Hydroxyethyl)thiamine diphosphate + Enzyme N6-(lipoyl)lysine <=> [Dihydrolipoyllysine-residue acetyltransferase] S-acetyldihydrolipoyllysine + Thiamin diphosphate (R03270, EC 1.2.4.1). Catalysed by pyruvate dehydrogenase E1 component: aceE.
3. [Dihydrolipoyllysine-residue acetyltransferase] S-acetyldihydrolipoyllysine => Acetyl-CoA + Enzyme N6-(dihydrolipoyl)lysine. Acetyl-CoA + Enzyme N6-(dihydrolipoyl)lysine <=> CoA + [Dihydrolipoyllysine-residue acetyltransferase] S-acetyldihydrolipoyllysine (R02569, EC 2.3.1.12). Catalysed by pyruvate dehydrogenase E2 component (dihydrolipoyllysine-residue acetyltransferase): sucB (M4V62_30165), M4V62_31455.
  Alternative to steps 1-3: Pyruvate <=> Acetyl-CoA. Pyruvate + CoA + NAD+ <=> Acetyl-CoA + CO2 + NADH + H+ (R00209, EC 1.2.1.104). Catalysed by pyruvate dehydrogenase E1 component: aceE; dihydrolipoyl dehydrogenase: lpdA; pyruvate dehydrogenase E2 component (dihydrolipoyllysine-residue acetyltransferase): sucB, M4V62_31455. Alternatively: 2 Reduced ferredoxin + Acetyl-CoA + CO2 + 2 H+ <=> 2 Oxidized ferredoxin + Pyruvate + CoA (R01196, EC 1.2.7.11). Catalysed by 2-oxoglutarate/2-oxoacid ferredoxin oxidoreductase subunit alpha: M4V62_18610; 2-oxoglutarate/2-oxoacid ferredoxin oxidoreductase subunit beta: M4V62_18615.
4. Enzyme N6-(dihydrolipoyl)lysine <=> Enzyme N6-(lipoyl)lysine. Reaction R07618 (lpdA), as in step 6 of reaction sequence 2.

## Reaction sequence 50
1. Phosphatidate <=> CDP-diacylglycerol. CTP + Phosphatidate <=> Diphosphate + CDP-diacylglycerol (R01799, EC 2.7.7.41). Catalysed by phosphatidate cytidylyltransferase: M4V62_13300, M4V62_13865.
2. CDP-diacylglycerol <=> Phosphatidylserine. CDP-diacylglycerol + L-Serine <=> CMP + Phosphatidylserine (R01800, EC 2.7.8.8). Catalysed by CDP-diacylglycerol---serine O-phosphatidyltransferase: pssA (M4V62_09195).
3. Phosphatidylserine <=> Phosphatidylethanolamine. Phosphatidylserine <=> Phosphatidylethanolamine + CO2 (R02055, EC 4.1.1.65). Catalysed by phosphatidylserine decarboxylase: M4V62_09190.

## Reaction sequence 51
1. D-Fructose 6-phosphate <=> D-Mannose 6-phosphate. D-Mannose 6-phosphate <=> D-Fructose 6-phosphate (R00772, EC 5.3.1.8). Catalysed by mannose-6-phosphate isomerase: manA (M4V62_25540).
2. D-Mannose 6-phosphate <=> D-Mannose 1-phosphate (R01818, EC 5.4.2.8). Catalysed by phosphomannomutase: M4V62_17135, M4V62_25525; mannose-1-phosphate guanylyltransferase / phosphomannomutase: M4V62_35240.
3. D-Mannose 1-phosphate <=> GDP-mannose. GTP + D-Mannose 1-phosphate <=> Diphosphate + GDP-mannose (R00885, EC 2.7.7.13). Catalysed by mannose-1-phosphate guanylyltransferase: M4V62_25470; mannose-1-phosphate guanylyltransferase / phosphomannomutase: M4V62_35240.

## Reaction sequence 52
1. Acetyl-CoA <=> Acetyl phosphate. Acetyl-CoA + Orthophosphate <=> CoA + Acetyl phosphate (R00230, EC 2.3.1.8). Catalysed by phosphate acetyltransferase: pta (M4V62_14550).
2. Acetyl phosphate <=> Acetate. ATP + Acetate <=> ADP + Acetyl phosphate (R00315, EC 2.7.2.1). Catalysed by acetate kinase: M4V62_14555.

## Reaction sequence 53 (genes listed for only part of it)
1. Acetyl-CoA <=> Pyruvate. Reaction R01196 (M4V62_18610, M4V62_18615), as in the alternative to steps 1-3 of reaction sequence 49.
2. Pyruvate <=> Phosphoenolpyruvate. ATP + Pyruvate + Orthophosphate <=> AMP + Phosphoenolpyruvate + Diphosphate (R00206, EC 2.7.9.1). Catalysed by pyruvate, orthophosphate dikinase: ppdK (M4V62_28395).
3. Phosphoenolpyruvate <=> Oxaloacetate. Orthophosphate + Oxaloacetate <=> H2O + Phosphoenolpyruvate + CO2 (R00345, EC 4.1.1.31). Catalysed by phosphoenolpyruvate carboxylase: ppc (M4V62_24895).
4. Oxaloacetate <=> (S)-Malate. Reaction R00342 (M4V62_17750), as in step 10 of reaction sequence 2.
5. (S)-Malate <=> Fumarate. Reaction R01082 (M4V62_16555, M4V62_16565), as in step 9 of reaction sequence 2.
6. Fumarate <=> Succinate. Reaction R02164 (M4V62_05540, M4V62_16145, sdhA, M4V62_05535, M4V62_16150, M4V62_17475, M4V62_05545, sdhC, M4V62_17465), as in step 8 of reaction sequence 2.
7. Succinate <=> Succinyl-CoA. Reaction R00405 (sucD, sucC), as in step 7 of reaction sequence 2.
8. Succinyl-CoA <=> 2-Oxoglutarate. Reaction R01197 (M4V62_18610, M4V62_18615), as in the alternative to steps 4-5 of reaction sequence 2.
9. 2-Oxoglutarate <=> Isocitrate. Reaction R00267 (M4V62_37895), as in step 3 of reaction sequence 2.
10. Isocitrate <=> cis-Aconitate. Reaction R01900 (acnA), as in step 2 of reaction sequence 2.
11. cis-Aconitate <=> Citrate. Reaction R01325 (acnA), as in step 2 of reaction sequence 2.
12. Citrate <=> (3S)-Citryl-CoA. Reaction R01322. No gene is listed for this step.
13. (3S)-Citryl-CoA <=> Oxaloacetate + Acetyl-CoA. Reaction R00354. No gene is listed for this step.

## Reaction sequence 54
1. Uroporphyrinogen III <=> Precorrin 2. Reaction R03194 (cobA, M4V62_19560), as in step 6 of reaction sequence 17.
2. Precorrin 2 <=> Precorrin 3A. S-Adenosyl-L-methionine + Precorrin 2 <=> S-Adenosyl-L-homocysteine + Precorrin 3A + H+ (R03948, EC 2.1.1.130). Catalysed by precorrin-2 C20-methyltransferase / precorrin-3B C17-methyltransferase: M4V62_02100.
3. Precorrin 3A <=> Precorrin 3B. Precorrin 3A + Oxygen + NADH + H+ <=> Precorrin 3B + NAD+ + H2O (R05217, EC 1.14.13.83). Catalysed by precorrin-3B synthase: cobG (M4V62_02090).

The pathway described above: Metabolic pathways - Streptomyces durmitorensis
KEGG pathway sdur01100
